Path2Models BMID000000140353: Nitrogen metabolism
Organism: Lactobacillus casei (strain BL23)
6 reactions and 13 genes.
The model assigns no subsystems; reactions are grouped by the KEGG pathway of their KEGG reaction, so a group may be only a fragment of its pathway. Arrows are two-way because the pipeline did not curate directions.

1. L-Glutamate:ammonia ligase (ADP-forming), EC 6.3.1.2
   H(+) + L-glutamine zwitterion + ADP + phosphate ⇌ NH4(+) + ATP + L-glutamate  (intracellular)
   Genes: LCABL_05060 or LCABL_18680 or MetaCyc_GCHL_493_MONOMER or MetaCyc_GCHL_1845_MONOMER
   KEGG R00253

2. L-Glutamate:NADP+ oxidoreductase (transaminating), EC 1.4.1.13
   H(+) + 2-oxoglutarate + L-glutamine zwitterion + NADPH ⇌ NADP(+) + 2 L-glutamate  (intracellular)
   Genes: LCABL_27230 or LCABL_27240 or LCABL_06940 or LCABL_23430 or MetaCyc_GCHL_2688_MONOMER or MetaCyc_GCHL_2689_MONOMER
   KEGG R00114

3. L-glutamate:NAD+ oxidoreductase (transaminating), EC 1.4.1.14
   H(+) + NADH(2-) + 2-oxoglutarate + L-glutamine zwitterion ⇌ NAD(+) + 2 L-glutamate  (intracellular)
   Genes: LCABL_27230 or LCABL_27240 or LCABL_06940 or LCABL_23430
   KEGG R00093

4. L-Glutamate:NADP+ oxidoreductase (deaminating), EC 1.4.1.13, 1.4.1.2, 1.4.1.3, 1.4.1.4
   H2O + NADP(+) + L-glutamate ⇌ H(+) + NH4(+) + 2-oxoglutarate + NADPH  (intracellular)
   Genes: LCABL_06940 or LCABL_27230 or LCABL_27240 or MetaCyc_GCHL_2688_MONOMER or MetaCyc_GCHL_2689_MONOMER or MetaCyc_GCHL_678_MONOMER
   KEGG R00248

5. L-glutamate:NAD+ oxidoreductase (deaminating), EC 1.4.1.2, 1.4.1.3, 1.4.1.4
   H2O + NAD(+) + L-glutamate ⇌ H(+) + NADH(2-) + NH4(+) + 2-oxoglutarate  (intracellular)
   Genes: LCABL_06940 or LCABL_27230 or LCABL_27240
   KEGG R00243

6. carbonate hydro-lyase (carbon-dioxide-forming), EC 1.6.5.4, 4.2.1.1
   H(+) + bicarbonate ⇌ CO(2) + H2O  (intracellular)
   Genes: LCABL_07100 or MetaCyc_GCHL_694_MONOMER
   KEGG R00132, R10092

Genes: LCABL_27230, LCABL_27240, LCABL_06940, LCABL_23430, MetaCyc_GCHL_2688_MONOMER, MetaCyc_GCHL_2689_MONOMER, MetaCyc_GCHL_678_MONOMER, LCABL_05060, LCABL_18680, MetaCyc_GCHL_493_MONOMER, MetaCyc_GCHL_1845_MONOMER, LCABL_07100, MetaCyc_GCHL_694_MONOMER